A KEGG organism pathway
Organism: Gordonia sp. 135 (Prokaryotes > Bacteria > Actinomycetota > Gordonia)
Genes are placed on KEGG's reference pathway by orthology. The organism may not use every step.
Only part of this genome's gene assignments is listed here.

Reactions:
- Nitrite => Ammonia. Ammonia + 3 NAD+ + 2 H2O <=> Nitrite + 3 NADH + 3 H+ (R00787, EC 1.7.1.15, 1.7.1.4). Catalysed by nitrite reductase (NADH) large subunit: nirB (GKZ92_17160); nitrite reductase (NADH) small subunit: GKZ92_17155; nitrite reductase [NAD(P)H] small subunit: GKZ92_06755; nitrite reductase [NAD(P)H] large subunit: GKZ92_06750.

The pathway described above: Nitrogen cycle - Gordonia sp. 135
KEGG pathway god01310
Class: Pathway map

This map is essentially the same as map00910 Nitrogen metabolism, but an emphasis here is how chemical compounds are transformed as a biogeochemical cycle and how different microorganisms are involved in specific transformation processes represented by KEGG module M numbers. They include: nitrogen fixation of converting atmospheric nitrogen to ammonia by diazotrophs, such as Rhizobium and Klebsiella, nitrification or oxidation of ammonia to nitrite and nitrate by denitrifying bacteria, such as Nitrosospira, denitrification or reduction of nitrate ultimately to molecular nitrogen by denitrifying bacteria, such as Pseudomonas, dissimilatory nitrate reduction from nitrate to ammonia by many bacteria including Enterobacteria, and annamox or anaerobic ammonium oxidation for conversion of nitrite and ammonium ion directly to molecular nitrogen by certain Planctomycetota. In the nitrogen cycle, eukaryotes are involved only in the energy-consuming assimilatory nitrate reduction. More details of organism groups responsible for each transformation step can be viewed from Taxonomy mapping.
